Fatty acid elongation in an organism or community that the file does not name
Subsystem of Pseudomonas_E_qingdaonensis_S5_bc5__testmultiplegenomes.RAST.fbamodel (TheMEMOLab/SalmonMicrobialGenomeAtlas_SMGA), a genome-scale metabolic model of an organism or community that the file does not name. It holds 14 reactions and 11 genes.
The model file names no subsystems; reactions are grouped by the subsystem or pathway that their identifiers have in BiGG, VMH, KEGG or MetaCyc, so a group may be only a fragment of its pathway.

reaction | equation | compartment | EC | gene rule | PMID
rxn03240_c0: (S)-3-Hydroxyhexadecanoyl-CoA hydro-lyase | (S)-3-Hydroxyhexadecanoyl-CoA ⇌ H2O + (2E)-Hexadecenoyl-CoA | cytosol_0 | 4.2.1.17, 4.2.1.74 | (Pseudomonas_E_qingdaonensis_S5_bc5__testmultiplegenomes.RAST.CDS.3159 or Pseudomonas_E_qingdaonensis_S5_bc5__testmultiplegenomes.RAST.CDS.3160) or (Pseudomonas_E_qingdaonensis_S5_bc5__testmultiplegenomes.RAST.CDS.1332 or Pseudomonas_E_qingdaonensis_S5_bc5__testmultiplegenomes.RAST.CDS.4104) | -
rxn03249_c0: (S)-Hydroxyhexanoyl-CoA:NAD+ oxidoreductase | NAD + (S)-Hydroxyhexanoyl-CoA ⇌ NADH + H+ + 3-Oxohexanoyl-CoA | cytosol_0 | 1.1.1.211, 1.1.1.35 | Pseudomonas_E_qingdaonensis_S5_bc5__testmultiplegenomes.RAST.CDS.3159 or Pseudomonas_E_qingdaonensis_S5_bc5__testmultiplegenomes.RAST.CDS.3160 | -
rxn00874_c0: butanoyl CoA acetyl CoA C butanoyltransferase | Acetyl-CoA + Butyryl-CoA ⇌ CoA + 3-Oxohexanoyl-CoA | cytosol_0 | 2.3.1.16, 2.3.1.9 | (Pseudomonas_E_qingdaonensis_S5_bc5__testmultiplegenomes.RAST.CDS.3158 or Pseudomonas_E_qingdaonensis_S5_bc5__testmultiplegenomes.RAST.CDS.1571 or Pseudomonas_E_qingdaonensis_S5_bc5__testmultiplegenomes.RAST.CDS.1330 or Pseudomonas_E_qingdaonensis_S5_bc5__testmultiplegenomes.RAST.CDS.3157 or Pseudomonas_E_qingdaonensis_S5_bc5__testmultiplegenomes.RAST.CDS.6035) or (Pseudomonas_E_qingdaonensis_S5_bc5__testmultiplegenomes.RAST.CDS.1571 or Pseudomonas_E_qingdaonensis_S5_bc5__testmultiplegenomes.RAST.CDS.1330 or Pseudomonas_E_qingdaonensis_S5_bc5__testmultiplegenomes.RAST.CDS.1922) | -
rxn03250_c0: (S)-Hydroxyhexanoyl-CoA hydro-lyase | (S)-Hydroxyhexanoyl-CoA ⇌ H2O + (2E)-Hexenoyl-CoA | cytosol_0 | 4.2.1.-, 4.2.1.17, 4.2.1.74 | (Pseudomonas_E_qingdaonensis_S5_bc5__testmultiplegenomes.RAST.CDS.1332 or Pseudomonas_E_qingdaonensis_S5_bc5__testmultiplegenomes.RAST.CDS.4104) or (Pseudomonas_E_qingdaonensis_S5_bc5__testmultiplegenomes.RAST.CDS.3160 or Pseudomonas_E_qingdaonensis_S5_bc5__testmultiplegenomes.RAST.CDS.3159) | -
rxn03248_c0: Hexanoyl-CoA:acetyl-CoA C-acyltransferase | Acetyl-CoA + Hexanoyl-CoA ⇌ CoA + 3-Oxooctanoyl-CoA | cytosol_0 | 2.3.1.16 | Pseudomonas_E_qingdaonensis_S5_bc5__testmultiplegenomes.RAST.CDS.6035 or Pseudomonas_E_qingdaonensis_S5_bc5__testmultiplegenomes.RAST.CDS.3157 or Pseudomonas_E_qingdaonensis_S5_bc5__testmultiplegenomes.RAST.CDS.1330 or Pseudomonas_E_qingdaonensis_S5_bc5__testmultiplegenomes.RAST.CDS.1571 or Pseudomonas_E_qingdaonensis_S5_bc5__testmultiplegenomes.RAST.CDS.3158 | -
rxn03245_c0: (S)-Hydroxydecanoyl-CoA hydro-lyase | (S)-Hydroxydecanoyl-CoA ⇌ H2O + (2E)-Decenoyl-CoA | cytosol_0 | 4.2.1.17, 4.2.1.74 | (Pseudomonas_E_qingdaonensis_S5_bc5__testmultiplegenomes.RAST.CDS.3160 or Pseudomonas_E_qingdaonensis_S5_bc5__testmultiplegenomes.RAST.CDS.3159) or (Pseudomonas_E_qingdaonensis_S5_bc5__testmultiplegenomes.RAST.CDS.4104 or Pseudomonas_E_qingdaonensis_S5_bc5__testmultiplegenomes.RAST.CDS.1332) | -
rxn02911_c0: (S)-3-Hydroxydodecanoyl-CoA hydro-lyase | (S)-3-Hydroxydodecanoyl-CoA ⇌ H2O + (2E)-Dodecenoyl-CoA | cytosol_0 | 4.2.1.17, 4.2.1.74 | (Pseudomonas_E_qingdaonensis_S5_bc5__testmultiplegenomes.RAST.CDS.3159 or Pseudomonas_E_qingdaonensis_S5_bc5__testmultiplegenomes.RAST.CDS.3160) or (Pseudomonas_E_qingdaonensis_S5_bc5__testmultiplegenomes.RAST.CDS.1332 or Pseudomonas_E_qingdaonensis_S5_bc5__testmultiplegenomes.RAST.CDS.4104) | -
rxn02680_c0: Octanoyl-CoA:acetyl-CoA C-acyltransferase | Acetyl-CoA + Octanoyl-CoA ⇌ CoA + 3-Oxodecanoyl-CoA | cytosol_0 | 2.3.1.16 | (Pseudomonas_E_qingdaonensis_S5_bc5__testmultiplegenomes.RAST.CDS.3158 or Pseudomonas_E_qingdaonensis_S5_bc5__testmultiplegenomes.RAST.CDS.1571 or Pseudomonas_E_qingdaonensis_S5_bc5__testmultiplegenomes.RAST.CDS.1330 or Pseudomonas_E_qingdaonensis_S5_bc5__testmultiplegenomes.RAST.CDS.3157 or Pseudomonas_E_qingdaonensis_S5_bc5__testmultiplegenomes.RAST.CDS.6035) or (Pseudomonas_E_qingdaonensis_S5_bc5__testmultiplegenomes.RAST.CDS.1330 or Pseudomonas_E_qingdaonensis_S5_bc5__testmultiplegenomes.RAST.CDS.6035 or Pseudomonas_E_qingdaonensis_S5_bc5__testmultiplegenomes.RAST.CDS.3157 or Pseudomonas_E_qingdaonensis_S5_bc5__testmultiplegenomes.RAST.CDS.3158 or Pseudomonas_E_qingdaonensis_S5_bc5__testmultiplegenomes.RAST.CDS.1571) | -
rxn02804_c0: myristoyl-CoA:acetylCoA C-myristoyltransferase | Acetyl-CoA + Myristoyl-CoA ⇌ CoA + 3-Oxopalmitoyl-CoA | cytosol_0 | 2.3.1.155, 2.3.1.16 | Pseudomonas_E_qingdaonensis_S5_bc5__testmultiplegenomes.RAST.CDS.1330 or Pseudomonas_E_qingdaonensis_S5_bc5__testmultiplegenomes.RAST.CDS.6035 or Pseudomonas_E_qingdaonensis_S5_bc5__testmultiplegenomes.RAST.CDS.3157 or Pseudomonas_E_qingdaonensis_S5_bc5__testmultiplegenomes.RAST.CDS.3158 or Pseudomonas_E_qingdaonensis_S5_bc5__testmultiplegenomes.RAST.CDS.1571 | -
rxn03247_c0: (S)-Hydroxyoctanoyl-CoA hydro-lyase | (S)-Hydroxyoctanoyl-CoA ⇌ H2O + (2E)-Octenoyl-CoA | cytosol_0 | 4.2.1.17, 4.2.1.74 | (Pseudomonas_E_qingdaonensis_S5_bc5__testmultiplegenomes.RAST.CDS.3160 or Pseudomonas_E_qingdaonensis_S5_bc5__testmultiplegenomes.RAST.CDS.3159) or (Pseudomonas_E_qingdaonensis_S5_bc5__testmultiplegenomes.RAST.CDS.1332 or Pseudomonas_E_qingdaonensis_S5_bc5__testmultiplegenomes.RAST.CDS.4104) | -
rxn03243_c0: Decanoyl-CoA:acetyl-CoA C-acyltransferase | Acetyl-CoA + Decanoyl-CoA ⇌ CoA + 3-Oxododecanoyl-CoA | cytosol_0 | 2.3.1.16 | (Pseudomonas_E_qingdaonensis_S5_bc5__testmultiplegenomes.RAST.CDS.1571 or Pseudomonas_E_qingdaonensis_S5_bc5__testmultiplegenomes.RAST.CDS.3158 or Pseudomonas_E_qingdaonensis_S5_bc5__testmultiplegenomes.RAST.CDS.3157 or Pseudomonas_E_qingdaonensis_S5_bc5__testmultiplegenomes.RAST.CDS.6035 or Pseudomonas_E_qingdaonensis_S5_bc5__testmultiplegenomes.RAST.CDS.1330) or (Pseudomonas_E_qingdaonensis_S5_bc5__testmultiplegenomes.RAST.CDS.3158 or Pseudomonas_E_qingdaonensis_S5_bc5__testmultiplegenomes.RAST.CDS.1571 or Pseudomonas_E_qingdaonensis_S5_bc5__testmultiplegenomes.RAST.CDS.1330 or Pseudomonas_E_qingdaonensis_S5_bc5__testmultiplegenomes.RAST.CDS.3157 or Pseudomonas_E_qingdaonensis_S5_bc5__testmultiplegenomes.RAST.CDS.6035) | -
rxn00943_c0: Palmitoyl-CoA hydrolase | H2O + Palmitoyl-CoA → CoA + H+ + Palmitate | cytosol_0 | 3.1.2.2, 3.1.2.22 | Pseudomonas_E_qingdaonensis_S5_bc5__testmultiplegenomes.RAST.CDS.4332 | -
rxn03241_c0: (S)-3-Hydroxytetradecanoyl-CoA hydro-lyase | (S)-3-Hydroxytetradecanoyl-CoA ⇌ H2O + (2E)-Tetradecenoyl-CoA | cytosol_0 | 4.2.1.17, 4.2.1.74 | (Pseudomonas_E_qingdaonensis_S5_bc5__testmultiplegenomes.RAST.CDS.3160 or Pseudomonas_E_qingdaonensis_S5_bc5__testmultiplegenomes.RAST.CDS.3159) or (Pseudomonas_E_qingdaonensis_S5_bc5__testmultiplegenomes.RAST.CDS.1332 or Pseudomonas_E_qingdaonensis_S5_bc5__testmultiplegenomes.RAST.CDS.4104) | -
rxn06510_c0: Lauroyl-CoA:acetyl-CoA C-acyltransferase | Acetyl-CoA + Lauroyl-CoA ⇌ CoA + 3-Oxotetradecanoyl-CoA | cytosol_0 | 2.3.1.16 | (Pseudomonas_E_qingdaonensis_S5_bc5__testmultiplegenomes.RAST.CDS.1330 or Pseudomonas_E_qingdaonensis_S5_bc5__testmultiplegenomes.RAST.CDS.3157 or Pseudomonas_E_qingdaonensis_S5_bc5__testmultiplegenomes.RAST.CDS.6035 or Pseudomonas_E_qingdaonensis_S5_bc5__testmultiplegenomes.RAST.CDS.3158 or Pseudomonas_E_qingdaonensis_S5_bc5__testmultiplegenomes.RAST.CDS.1571) or (Pseudomonas_E_qingdaonensis_S5_bc5__testmultiplegenomes.RAST.CDS.3158 or Pseudomonas_E_qingdaonensis_S5_bc5__testmultiplegenomes.RAST.CDS.1571 or Pseudomonas_E_qingdaonensis_S5_bc5__testmultiplegenomes.RAST.CDS.1330 or Pseudomonas_E_qingdaonensis_S5_bc5__testmultiplegenomes.RAST.CDS.6035 or Pseudomonas_E_qingdaonensis_S5_bc5__testmultiplegenomes.RAST.CDS.3157) | -

Genes: Pseudomonas_E_qingdaonensis_S5_bc5__testmultiplegenomes.RAST.CDS.3159, Pseudomonas_E_qingdaonensis_S5_bc5__testmultiplegenomes.RAST.CDS.3160, Pseudomonas_E_qingdaonensis_S5_bc5__testmultiplegenomes.RAST.CDS.1332, Pseudomonas_E_qingdaonensis_S5_bc5__testmultiplegenomes.RAST.CDS.4104, Pseudomonas_E_qingdaonensis_S5_bc5__testmultiplegenomes.RAST.CDS.3158, Pseudomonas_E_qingdaonensis_S5_bc5__testmultiplegenomes.RAST.CDS.1571, Pseudomonas_E_qingdaonensis_S5_bc5__testmultiplegenomes.RAST.CDS.1330, Pseudomonas_E_qingdaonensis_S5_bc5__testmultiplegenomes.RAST.CDS.3157, Pseudomonas_E_qingdaonensis_S5_bc5__testmultiplegenomes.RAST.CDS.6035, Pseudomonas_E_qingdaonensis_S5_bc5__testmultiplegenomes.RAST.CDS.1922, Pseudomonas_E_qingdaonensis_S5_bc5__testmultiplegenomes.RAST.CDS.4332